One subsystem of KBase model GCF_000284335.1, a genome-scale metabolic model of Caldisericum exile AZM16c01: 3 reactions.
The model file names no subsystems; reactions are grouped by the subsystem or pathway that their identifiers have in BiGG, VMH, KEGG or MetaCyc, so a group may be only a fragment of its pathway.

reaction | equation | compartment | EC | gene rule | PMID
Fatty acid oxidation (double bond on odd num. carbon), peroxisomal | 8 NADH + 9 Acetyl-CoA + 7 H2O2 + 9 H+ => 8 H2O + 8 NAD + 7 O2 + 8 CoA + Octadecenoyl-CoA | cytosol | - | - | -
Fatty acid oxidation (double bond on odd num. carbon), peroxisomal | 6 NADH + 7 Acetyl-CoA + 5 H2O2 + 7 H+ => 6 H2O + 6 NAD + 5 O2 + 6 CoA + Tetradecenoyl-CoA | cytosol | - | - | -
Acetyl-CoA:acetyl-CoA C-acetyltransferase | 2 Acetyl-CoA => CoA + Acetoacetyl-CoA | cytosol | 2.3.1.9 | - | -

Subsystem: Fatty Acid Degradation